MGYG000316505.gff (ParkinsonLab/ChickenGIT_modeling): 1,4-dichlorobenzene degradation
Organism: an organism or community that the file does not name
3 reactions and 1 gene.

reaction | equation | compartment | EC | gene rule | PMID
3-oxoadipate:NAD+ oxidoreductase | H+ + NADH + Maleylacetate -> NAD + 3-Oxoadipate | cytosol | 1.3.1.32 | MGYG000316505_7_53212_51797 | -
3-oxoadipate:NADP+ oxidoreductase | H+ + NADPH + Maleylacetate -> NADP + 3-Oxoadipate | cytosol | 1.3.1.32 | MGYG000316505_7_53212_51797 | -
maleylacetate reductase | H+ + NADH + 5-Methylmaleylacetate -> NAD + 2-Methyl-3-oxoadipate | cytosol | 1.3.1.32 | MGYG000316505_7_53212_51797 | -